Pathway: Metabolic pathways - Python bivittatus (Burmese python) (part 2 of 14)
KEGG pathway pbi01100
Organism: Python bivittatus (Burmese python) (Eukaryotes > Animals > Reptiles > Squamata)
Derived from the reference map by orthology, which does not show that the pathway is active here.

[Citrate cycle (TCA cycle, Krebs cycle) (module M00009, complete in this genome)]
Step 3: Isocitrate <=> 2-Oxoglutarate. Isocitrate + NADP+ <=> Oxalosuccinate + NADPH + H+ (R01899, EC 1.1.1.42). Catalysed by isocitrate dehydrogenase: IDH1 (103055873), IDH2 (103056558). Then: Oxalosuccinate <=> 2-Oxoglutarate + CO2 (R00268, EC 1.1.1.42). Catalysed by isocitrate dehydrogenase: IDH1, IDH2. Alternatively: Isocitrate + NADP+ <=> 2-Oxoglutarate + CO2 + NADPH + H+ (R00267, EC 1.1.1.42). Catalysed by isocitrate dehydrogenase: IDH1, IDH2. Alternatively: Isocitrate + NAD+ <=> 2-Oxoglutarate + CO2 + NADH + H+ (R00709, EC 1.1.1.41). Catalysed by isocitrate dehydrogenase (NAD+): IDH3G (103057793), IDH3A (103058661), IDH3B (103060348).
Step 4: 2-Oxoglutarate + Enzyme N6-(lipoyl)lysine => [Dihydrolipoyllysine-residue succinyltransferase] S-succinyldihydrolipoyllysine. 2-Oxoglutarate + Thiamin diphosphate <=> 3-Carboxy-1-hydroxypropyl-ThPP + CO2 (R00621, EC 1.2.4.2). Catalysed by 2-oxoglutarate dehydrogenase E1 component: OGDHL (103048327), OGDH (103064253). Then: 3-Carboxy-1-hydroxypropyl-ThPP + Enzyme N6-(lipoyl)lysine <=> [Dihydrolipoyllysine-residue succinyltransferase] S-succinyldihydrolipoyllysine + Thiamin diphosphate (R03316, EC 1.2.4.2). Catalysed by 2-oxoglutarate dehydrogenase E1 component: OGDHL, OGDH. Alternatively: 2-Oxoglutarate + Enzyme N6-(lipoyl)lysine <=> [Dihydrolipoyllysine-residue succinyltransferase] S-succinyldihydrolipoyllysine + CO2 (R01700, EC 1.2.4.2). Catalysed by 2-oxoglutarate dehydrogenase E1 component: OGDHL, OGDH.
Step 5: [Dihydrolipoyllysine-residue succinyltransferase] S-succinyldihydrolipoyllysine => Succinyl-CoA + Enzyme N6-(dihydrolipoyl)lysine. Succinyl-CoA + Enzyme N6-(dihydrolipoyl)lysine <=> CoA + [Dihydrolipoyllysine-residue succinyltransferase] S-succinyldihydrolipoyllysine (R02570, EC 2.3.1.61). Catalysed by 2-oxoglutarate dehydrogenase E2 component (dihydrolipoamide succinyltransferase): DLST (103066662).
Step 6: Enzyme N6-(dihydrolipoyl)lysine <=> Enzyme N6-(lipoyl)lysine. Enzyme N6-(dihydrolipoyl)lysine + NAD+ <=> Enzyme N6-(lipoyl)lysine + NADH + H+ (R07618, EC 1.8.1.4). Catalysed by dihydrolipoyl dehydrogenase: DLD (103060849).
Step 7: Succinyl-CoA <=> Succinate. GTP + Succinate + CoA <=> GDP + Orthophosphate + Succinyl-CoA (R00432, EC 6.2.1.4). Catalysed by succinyl-CoA synthetase alpha subunit: SUCLG1 (103068081); succinyl-CoA synthetase beta subunit: SUCLG2 (103059186), SUCLA2 (103061110), 103062915, 103063160. Alternatively: ITP + Succinate + CoA <=> IDP + Orthophosphate + Succinyl-CoA (R00727, EC 6.2.1.4). Catalysed by succinyl-CoA synthetase alpha subunit: SUCLG1; succinyl-CoA synthetase beta subunit: SUCLG2, SUCLA2, 103062915, 103063160.
Step 8: Succinate <=> Fumarate. Quinone + Succinate <=> Hydroquinone + Fumarate (R02164, EC 1.3.5.1). Catalysed by succinate dehydrogenase (ubiquinone) flavoprotein subunit: SDHA (103055336); succinate dehydrogenase (ubiquinone) iron-sulfur subunit: SDHB (103065195); succinate dehydrogenase (ubiquinone) cytochrome b560 subunit: SDHC (103065849); succinate dehydrogenase (ubiquinone) membrane anchor subunit: SDHD (103052888).
Step 9: Fumarate <=> (S)-Malate. (S)-Malate <=> Fumarate + H2O (R01082, EC 4.2.1.2). Catalysed by fumarate hydratase, class II: FH (103055568).
Step 10: (S)-Malate <=> Oxaloacetate. (S)-Malate + NAD+ <=> Oxaloacetate + NADH + H+ (R00342, EC 1.1.1.37). Catalysed by malate dehydrogenase: MDH1 (103058397); malate dehydrogenase: MDH2 (103048702).

[Pentose phosphate pathway (Pentose phosphate cycle) (module M00004, complete in this genome)]
Step 1: beta-D-Glucose 6-phosphate <=> D-Glucono-1,5-lactone 6-phosphate. beta-D-Glucose 6-phosphate + NADP+ <=> D-Glucono-1,5-lactone 6-phosphate + NADPH + H+ (R02736, EC 1.1.1.363, 1.1.1.49). Catalysed by glucose-6-phosphate 1-dehydrogenase: G6PD (103052741); hexose-6-phosphate dehydrogenase: H6PD (103060486). Alternatively: beta-D-Glucose 6-phosphate + NAD+ <=> D-Glucono-1,5-lactone 6-phosphate + NADH + H+ (R10907, EC 1.1.1.363). Catalysed by glucose-6-phosphate 1-dehydrogenase: G6PD.
Step 2: D-Glucono-1,5-lactone 6-phosphate <=> 6-Phospho-D-gluconate. D-Glucono-1,5-lactone 6-phosphate + H2O <=> 6-Phospho-D-gluconate (R02035, EC 3.1.1.31). Catalysed by 6-phosphogluconolactonase: PGLS (103067492); hexose-6-phosphate dehydrogenase: H6PD.
Step 3: 6-Phospho-D-gluconate <=> D-Ribulose 5-phosphate. 6-Phospho-D-gluconate + NADP+ <=> D-Ribulose 5-phosphate + CO2 + NADPH + H+ (R01528, EC 1.1.1.44). Catalysed by 6-phosphogluconate dehydrogenase: PGD (103056523). Alternatively: 6-Phospho-D-gluconate + NAD+ <=> D-Ribulose 5-phosphate + CO2 + NADH + H+ (R10221, EC 1.1.1.343). Catalysed by 6-phosphogluconate dehydrogenase: PGD.
Step 4: D-Ribulose 5-phosphate <=> D-Xylulose 5-phosphate (R01529, EC 5.1.3.1). Catalysed by ribulose-phosphate 3-epimerase: RPE (103063235).
Step 5: From the product of step 3: D-Ribulose 5-phosphate <=> D-Ribose 5-phosphate. D-Ribose 5-phosphate <=> D-Ribulose 5-phosphate (R01056, EC 5.3.1.6). Catalysed by ribose 5-phosphate isomerase A: RPIA (103053130).
Step 6: D-Ribose 5-phosphate + D-Xylulose 5-phosphate <=> Sedoheptulose 7-phosphate + D-Glyceraldehyde 3-phosphate. Sedoheptulose 7-phosphate + D-Glyceraldehyde 3-phosphate <=> D-Ribose 5-phosphate + D-Xylulose 5-phosphate (R01641, EC 2.2.1.1). Catalysed by transketolase: TKTL1 (103048971), TKT (103062529).
Step 7: Sedoheptulose 7-phosphate + D-Glyceraldehyde 3-phosphate <=> D-Erythrose 4-phosphate + D-Fructose 6-phosphate (R08575, EC 2.2.1.2). Catalysed by transaldolase: TALDO1 (103062737).
Step 8: D-Erythrose 4-phosphate + D-Xylulose 5-phosphate <=> D-Fructose 6-phosphate + D-Glyceraldehyde 3-phosphate. D-Fructose 6-phosphate + D-Glyceraldehyde 3-phosphate <=> D-Erythrose 4-phosphate + D-Xylulose 5-phosphate (R01067, EC 2.2.1.1). Catalysed by transketolase: TKTL1, TKT.
Step 9: D-Fructose 6-phosphate <=> alpha-D-Glucose 6-phosphate. alpha-D-Glucose 6-phosphate <=> D-Fructose 6-phosphate (R13199, EC 5.3.1.9). Catalysed by glucose-6-phosphate isomerase: GPI (103065842).
Step 10: alpha-D-Glucose 6-phosphate <=> beta-D-Glucose 6-phosphate (R02739, EC 5.3.1.9). Catalysed by glucose-6-phosphate isomerase: GPI.

[Glycolysis (Embden-Meyerhof pathway), glucose => pyruvate (module M00001, complete in this genome)]
Step 1: alpha-D-Glucose <=> alpha-D-Glucose 6-phosphate. ATP + alpha-D-Glucose <=> ADP + alpha-D-Glucose 6-phosphate (R01786, EC 2.7.1.1, 2.7.1.2). Catalysed by hexokinase: 103049442, HK3 (103050795), HK1 (103060616), HKDC1 (103061262); glucokinase: GCK (103062255). Alternatively: alpha-D-Glucose + ADP <=> alpha-D-Glucose 6-phosphate + AMP (R09085, EC 2.7.1.147). Catalysed by ADP-dependent glucokinase: ADPGK (103059020).
Step 2: alpha-D-Glucose 6-phosphate <=> D-Fructose 6-phosphate. Reaction R13199 (GPI), as in step 9 of module M00004.
Step 3: D-Fructose 6-phosphate <=> D-Fructose 1,6-bisphosphate. ATP + D-Fructose 6-phosphate <=> ADP + D-Fructose 1,6-bisphosphate (R00756, EC 2.7.1.11). Catalysed by 6-phosphofructokinase 1: PFKP (103057157), PFKM (103060610), PFKL (103066855).
Step 4: D-Fructose 1,6-bisphosphate <=> Glycerone phosphate + D-Glyceraldehyde 3-phosphate (R01068, EC 4.1.2.13). Catalysed by fructose-bisphosphate aldolase, class I: ALDOC (103056775), ALDOA (103060856), ALDOB (103061184).
Step 5: Glycerone phosphate <=> D-Glyceraldehyde 3-phosphate. D-Glyceraldehyde 3-phosphate <=> Glycerone phosphate (R01015, EC 5.3.1.1). Catalysed by triosephosphate isomerase (TIM): TPI1 (103047960).
Step 6: D-Glyceraldehyde 3-phosphate <=> 3-Phospho-D-glyceroyl phosphate. D-Glyceraldehyde 3-phosphate + Orthophosphate + NAD+ <=> 3-Phospho-D-glyceroyl phosphate + NADH + H+ (R01061, EC 1.2.1.12). Catalysed by glyceraldehyde 3-phosphate dehydrogenase (phosphorylating): GAPDH (103049649); glyceraldehyde-3-phosphate dehydrogenase (phosphorylating), spermatogenic: GAPDHS (103054246).
Step 7: 3-Phospho-D-glyceroyl phosphate <=> 3-Phospho-D-glycerate. ATP + 3-Phospho-D-glycerate <=> ADP + 3-Phospho-D-glyceroyl phosphate (R01512, EC 2.7.2.3). Catalysed by phosphoglycerate kinase: PGK1 (103063335).
Step 8: 3-Phospho-D-glycerate <=> 2-Phospho-D-glycerate. 2-Phospho-D-glycerate <=> 3-Phospho-D-glycerate (R01518, EC 5.4.2.11). Catalysed by 2,3-bisphosphoglycerate-dependent phosphoglycerate mutase: PGAM1 (103051538), PGAM2 (103063543); bisphosphoglycerate/phosphoglycerate mutase: BPGM (103062795).
Step 9: 2-Phospho-D-glycerate <=> Phosphoenolpyruvate. 2-Phospho-D-glycerate <=> Phosphoenolpyruvate + H2O (R00658, EC 4.2.1.11). Catalysed by enolase 1/2/3: ENO3 (103048343), ENO1 (103066218), ENO2 (103067661); enolase 4: ENO4 (103051741).
Step 10: Phosphoenolpyruvate <=> Pyruvate. ATP + Pyruvate <=> ADP + Phosphoenolpyruvate (R00200, EC 2.7.1.40). Catalysed by pyruvate kinase: PKM (103052980); pyruvate kinase isozymes R/L: PKLR (103060723).

[O-glycan biosynthesis, mannose type (core M3) (module M00872, complete in this genome)]
Step 1: Dolichyl phosphate D-mannose + [Protein]-L-serine <=> (Man)1 (Ser/Thr)1. Dolichyl phosphate D-mannose + [Protein]-L-serine <=> Dolichyl phosphate + G13027 (R07620, EC 2.4.1.109). Catalysed by dolichyl-phosphate-mannose-protein mannosyltransferase: POMT2 (103056094), POMT1 (103063082).
Step 2: (Man)1 (Ser/Thr)1 <=> (GlcNAc)1 (Man)1 (Ser/Thr)1. UDP-N-acetyl-D-glucosamine + G13027 <=> UDP + G13087 (R11407, EC 2.4.1.312). Catalysed by protein O-mannose beta-1,4-N-acetylglucosaminyltransferase: POMGNT2 (103067706).
Step 3: (GlcNAc)1 (Man)1 (Ser/Thr)1 <=> O-mannose core M3. G13087 + UDP-N-acetyl-D-galactosamine <=> O-mannose core M3 + UDP (R12292, EC 2.4.1.313). Catalysed by beta-1,3-N-acetylgalactosaminyltransferase 2: B3GALNT2 (103057702).
Step 4: O-mannose core M3 <=> Phospho-core M3. O-mannose core M3 + ATP <=> Phospho-core M3 + ADP (R12293, EC 2.7.1.183). Catalysed by glycoprotein-mannosyl O6-kinase: POMK (103068088).
Step 5: New starting compound: CTP + D-Ribitol 5-phosphate <=> CDP-ribitol. CTP + D-Ribitol 5-phosphate <=> Diphosphate + CDP-ribitol (R02921, EC 2.7.7.40). Catalysed by D-ribitol-5-phosphate cytidylyltransferase: CRPPA (103059035).
Step 6: CDP-ribitol + Phospho-core M3 <=> (GalNAc)1 (GlcNAc)1 (Man)1 (Rib-ol)1 (P)2 (Ser/Thr)1. Phospho-core M3 + CDP-ribitol <=> G13093 + CMP (R12294, EC 2.7.8.-). Catalysed by fukutin: FKTN (103057492).
Step 7: (GalNAc)1 (GlcNAc)1 (Man)1 (Rib-ol)1 (P)2 (Ser/Thr)1 <=> (GalNAc)1 (GlcNAc)1 (Man)1 (Rib-ol)2 (P)3 (Ser/Thr)1. G13093 + CDP-ribitol <=> G13094 + CMP (R12295, EC 2.7.8.-). Catalysed by fukutin-related protein: FKRP (103051503).
Step 8: (GalNAc)1 (GlcNAc)1 (Man)1 (Rib-ol)2 (P)3 (Ser/Thr)1 <=> (GalNAc)1 (GlcNAc)1 (Man)1 (Rib-ol)2 (Xyl)1 (P)3 (Ser/Thr)1. UDP-D-xylose + G13094 <=> UDP + G13095 (R12244, EC 2.4.2.61). Catalysed by alpha-dystroglycan beta1,4-xylosyltransferase: RXYLT1 (103064453).
Step 9: (GalNAc)1 (GlcNAc)1 (Man)1 (Rib-ol)2 (Xyl)1 (P)3 (Ser/Thr)1 <=> (GalNAc)1 (GlcA)1 (GlcNAc)1 (Man)1 (Rib-ol)2 (Xyl)1 (P)3 (Ser/Thr)1. G13095 + UDP-D-glucuronate <=> G13096 + UDP (R12296, EC 2.4.1.-). Catalysed by beta-1,4-glucuronyltransferase 1: B4GAT1 (103060672).
Step 10: (GalNAc)1 (GlcA)1 (GlcNAc)1 (Man)1 (Rib-ol)2 (Xyl)1 (P)3 (Ser/Thr)1 <=> (GalNAc)1 (GlcA)1 (GlcNAc)1 (Man)1 (Rib-ol)2 (Xyl)2 (P)3 (Ser/Thr)1. G13096 + UDP-D-xylose <=> G13097 + UDP (R12297, EC 2.4.2.-). Catalysed by glycosyltransferase-like protein LARGE: LARGE2 (103054424).
Step 11: (GalNAc)1 (GlcA)1 (GlcNAc)1 (Man)1 (Rib-ol)2 (Xyl)2 (P)3 (Ser/Thr)1 <=> (GalNAc)1 (GlcA)2 (GlcNAc)1 (Man)1 (Rib-ol)2 (Xyl)2 (P)3 (Ser/Thr)1. G13097 + UDP-D-glucuronate <=> G13098 + UDP (R12298, EC 2.4.1.-). Catalysed by glycosyltransferase-like protein LARGE: LARGE2.

[De novo purine biosynthesis, PRPP + glutamine => IMP (module M00048, complete in this genome)]
Step 1: 5-Phospho-alpha-D-ribose 1-diphosphate + L-Glutamine <=> 5-Phosphoribosylamine. 5-Phosphoribosylamine + Diphosphate + L-Glutamate <=> L-Glutamine + 5-Phospho-alpha-D-ribose 1-diphosphate + H2O (R01072, EC 2.4.2.14). Catalysed by amidophosphoribosyltransferase: PPAT (103064571).
Step 2: 5-Phosphoribosylamine <=> 5'-Phosphoribosylglycinamide. ATP + 5-Phosphoribosylamine + Glycine <=> ADP + Orthophosphate + 5'-Phosphoribosylglycinamide (R04144, EC 6.3.4.13). Catalysed by phosphoribosylamine--glycine ligase / phosphoribosylglycinamide formyltransferase / phosphoribosylformylglycinamidine cyclo-ligase: 103048917, GART (103067155).
Step 3: 5'-Phosphoribosylglycinamide <=> 5'-Phosphoribosyl-N-formylglycinamide. 10-Formyltetrahydrofolate + 5'-Phosphoribosylglycinamide <=> Tetrahydrofolate + 5'-Phosphoribosyl-N-formylglycinamide (R04325, EC 2.1.2.2). Catalysed by phosphoribosylamine--glycine ligase / phosphoribosylglycinamide formyltransferase / phosphoribosylformylglycinamidine cyclo-ligase: 103048917, GART.
Step 4: 5'-Phosphoribosyl-N-formylglycinamide <=> 2-(Formamido)-N1-(5'-phosphoribosyl)acetamidine. ATP + 5'-Phosphoribosyl-N-formylglycinamide + L-Glutamine + H2O <=> ADP + Orthophosphate + 2-(Formamido)-N1-(5'-phosphoribosyl)acetamidine + L-Glutamate (R04463, EC 6.3.5.3). Catalysed by phosphoribosylformylglycinamidine synthase: PFAS (103057873).
Step 5: 2-(Formamido)-N1-(5'-phosphoribosyl)acetamidine <=> Aminoimidazole ribotide. ATP + 2-(Formamido)-N1-(5'-phosphoribosyl)acetamidine <=> ADP + Orthophosphate + Aminoimidazole ribotide (R04208, EC 6.3.3.1). Catalysed by phosphoribosylamine--glycine ligase / phosphoribosylglycinamide formyltransferase / phosphoribosylformylglycinamidine cyclo-ligase: 103048917, GART.
Step 6: Aminoimidazole ribotide <=> 5-Carboxyamino-1-(5-phospho-D-ribosyl)imidazole. Reaction R07404. No gene is listed for this step.
Step 7: 5-Carboxyamino-1-(5-phospho-D-ribosyl)imidazole <=> 1-(5-Phospho-D-ribosyl)-5-amino-4-imidazolecarboxylate. Reaction R07405. No gene is listed for this step.
- Alternative to steps 6-7: Aminoimidazole ribotide <=> 1-(5-Phospho-D-ribosyl)-5-amino-4-imidazolecarboxylate. 1-(5-Phospho-D-ribosyl)-5-amino-4-imidazolecarboxylate <=> Aminoimidazole ribotide + CO2 (R04209, EC 4.1.1.21). Catalysed by phosphoribosylaminoimidazole carboxylase / phosphoribosylaminoimidazole-succinocarboxamide synthase: PAICS (103060841).
Step 8: 1-(5-Phospho-D-ribosyl)-5-amino-4-imidazolecarboxylate <=> 1-(5'-Phosphoribosyl)-5-amino-4-(N-succinocarboxamide)-imidazole. ATP + 1-(5-Phospho-D-ribosyl)-5-amino-4-imidazolecarboxylate + L-Aspartate <=> ADP + Orthophosphate + 1-(5'-Phosphoribosyl)-5-amino-4-(N-succinocarboxamide)-imidazole (R04591, EC 6.3.2.6). Catalysed by phosphoribosylaminoimidazole carboxylase / phosphoribosylaminoimidazole-succinocarboxamide synthase: PAICS.
Step 9: 1-(5'-Phosphoribosyl)-5-amino-4-(N-succinocarboxamide)-imidazole <=> 1-(5'-Phosphoribosyl)-5-amino-4-imidazolecarboxamide. 1-(5'-Phosphoribosyl)-5-amino-4-(N-succinocarboxamide)-imidazole <=> Fumarate + 1-(5'-Phosphoribosyl)-5-amino-4-imidazolecarboxamide (R04559, EC 4.3.2.2). Catalysed by adenylosuccinate lyase: ADSL (103057790).
Step 10: 1-(5'-Phosphoribosyl)-5-amino-4-imidazolecarboxamide <=> 1-(5'-Phosphoribosyl)-5-formamido-4-imidazolecarboxamide. 10-Formyltetrahydrofolate + 1-(5'-Phosphoribosyl)-5-amino-4-imidazolecarboxamide <=> Tetrahydrofolate + 1-(5'-Phosphoribosyl)-5-formamido-4-imidazolecarboxamide (R04560, EC 2.1.2.3). Catalysed by phosphoribosylaminoimidazolecarboxamide formyltransferase / IMP cyclohydrolase: ATIC (103049322).
Step 11: 1-(5'-Phosphoribosyl)-5-formamido-4-imidazolecarboxamide <=> IMP. IMP + H2O <=> 1-(5'-Phosphoribosyl)-5-formamido-4-imidazolecarboxamide (R01127, EC 3.5.4.10). Catalysed by phosphoribosylaminoimidazolecarboxamide formyltransferase / IMP cyclohydrolase: ATIC.

[Lysine degradation, lysine => saccharopine => acetoacetyl-CoA (module M00032, complete in this genome)]
Step 1: L-Lysine <=> N6-(L-1,3-Dicarboxypropyl)-L-lysine. N6-(L-1,3-Dicarboxypropyl)-L-lysine + NADP+ + H2O <=> L-Lysine + 2-Oxoglutarate + NADPH + H+ (R00716, EC 1.5.1.8). Catalysed by alpha-aminoadipic semialdehyde synthase: AASS (103054458).
Step 2: N6-(L-1,3-Dicarboxypropyl)-L-lysine <=> L-2-Aminoadipate 6-semialdehyde. N6-(L-1,3-Dicarboxypropyl)-L-lysine + NAD+ + H2O <=> L-Glutamate + L-2-Aminoadipate 6-semialdehyde + NADH + H+ (R02313, EC 1.5.1.9). Catalysed by alpha-aminoadipic semialdehyde synthase: AASS.
Step 3: L-2-Aminoadipate 6-semialdehyde <=> L-2-Aminoadipate. L-2-Aminoadipate 6-semialdehyde + NAD+ + H2O <=> L-2-Aminoadipate + NADH + H+ (R03102, EC 1.2.1.31). Catalysed by aldehyde dehydrogenase family 7 member A1: ALDH7A1 (103049565). Alternatively: L-2-Aminoadipate 6-semialdehyde + NADP+ + H2O <=> L-2-Aminoadipate + NADPH + H+ (R03103, EC 1.2.1.31). Catalysed by aldehyde dehydrogenase family 7 member A1: ALDH7A1.
Step 4: L-2-Aminoadipate <=> 2-Oxoadipate. L-2-Aminoadipate + 2-Oxoglutarate <=> 2-Oxoadipate + L-Glutamate (R01939, EC 2.6.1.39). Catalysed by kynurenine/2-aminoadipate aminotransferase: AADAT (103050097).
Step 5: 2-Oxoadipate + Enzyme N6-(lipoyl)lysine => [Dihydrolipoyllysine-residue succinyltransferase] S-glutaryldihydrolipoyllysine. 2-Oxoadipate + Enzyme N6-(lipoyl)lysine <=> [Dihydrolipoyllysine-residue succinyltransferase] S-glutaryldihydrolipoyllysine + CO2 (R01940, EC 1.2.4.-). Catalysed by 2-oxoadipate dehydrogenase E1 component: DHTKD1 (103051773), 103066009. Alternatively: 2-Oxoadipate + Thiamin diphosphate <=> 4-Carboxy-1-hydroxybutyryl-ThPP + CO2 (R13166, EC 1.2.4.-). Catalysed by 2-oxoadipate dehydrogenase E1 component: DHTKD1, 103066009. Then: 4-Carboxy-1-hydroxybutyryl-ThPP + Enzyme N6-(lipoyl)lysine <=> [Dihydrolipoyllysine-residue succinyltransferase] S-glutaryldihydrolipoyllysine + Thiamin diphosphate (R13167, EC 1.2.4.-). Catalysed by 2-oxoadipate dehydrogenase E1 component: DHTKD1, 103066009.
Step 6: [Dihydrolipoyllysine-residue succinyltransferase] S-glutaryldihydrolipoyllysine => Glutaryl-CoA. Glutaryl-CoA + Enzyme N6-(dihydrolipoyl)lysine <=> CoA + [Dihydrolipoyllysine-residue succinyltransferase] S-glutaryldihydrolipoyllysine (R02571, EC 2.3.1.61). Catalysed by 2-oxoglutarate dehydrogenase E2 component (dihydrolipoamide succinyltransferase): DLST.
- Alternative to steps 5-6: 2-Oxoadipate <=> Glutaryl-CoA. 2-Oxoadipate + CoA + NAD+ <=> Glutaryl-CoA + CO2 + NADH + H+ (R01933, EC 1.2.1.-). Catalysed by dihydrolipoyl dehydrogenase: DLD; 2-oxoglutarate dehydrogenase E2 component (dihydrolipoamide succinyltransferase): DLST; 2-oxoadipate dehydrogenase E1 component: DHTKD1, 103066009.
Step 7: New starting compound: Enzyme N6-(dihydrolipoyl)lysine <=> Enzyme N6-(lipoyl)lysine. Reaction R07618 (DLD), as in step 6 of module M00009.
Step 8: From the product of step 6: Glutaryl-CoA <=> Crotonoyl-CoA. Glutaryl-CoA + Electron-transferring flavoprotein <=> Crotonoyl-CoA + Reduced electron-transferring flavoprotein + CO2 (R02488, EC 1.3.8.6). Catalysed by glutaryl-CoA dehydrogenase: GCDH (103064425).
Step 9: Crotonoyl-CoA <=> (S)-3-Hydroxybutanoyl-CoA. Reaction R03026 (ECHS1, EHHADH, HADHA), as in step 26 of module M00087.
Step 10: (S)-3-Hydroxybutanoyl-CoA <=> Acetoacetyl-CoA. Reaction R01975 (HADH, EHHADH), as in step 27 of module M00087.

[Methionine salvage pathway (module M00034, complete in this genome)]
Step 1: L-Methionine <=> S-Adenosyl-L-methionine. Orthophosphate + Diphosphate + S-Adenosyl-L-methionine <=> ATP + L-Methionine + H2O (R00177, EC 2.5.1.6). Catalysed by S-adenosylmethionine synthetase: MAT2A (103051267), MAT2B (103055471), MAT1A (103058760).
Step 2: S-Adenosyl-L-methionine <=> S-Adenosylmethioninamine. S-Adenosyl-L-methionine + H+ <=> S-Adenosylmethioninamine + CO2 (R00178, EC 4.1.1.50). Catalysed by S-adenosylmethionine decarboxylase: AMD1 (103059559).
Step 3: S-Adenosylmethioninamine <=> 5'-Methylthioadenosine. S-Adenosylmethioninamine + Putrescine <=> 5'-Methylthioadenosine + Spermidine (R01920, EC 2.5.1.16). Catalysed by spermidine synthase: SRM (103060833).
Step 4: 5'-Methylthioadenosine <=> 5-Methylthio-D-ribose. Reaction R01401. No gene is listed for this step.
Step 5: 5-Methylthio-D-ribose <=> S-Methyl-5-thio-D-ribose 1-phosphate. Reaction R04143. No gene is listed for this step.
- Alternative to steps 4-5: 5'-Methylthioadenosine <=> S-Methyl-5-thio-D-ribose 1-phosphate. 5'-Methylthioadenosine + Orthophosphate <=> Adenine + S-Methyl-5-thio-D-ribose 1-phosphate (R01402, EC 2.4.2.28). Catalysed by 5'-methylthioadenosine phosphorylase: MTAP (103065990); purine-nucleoside/S-methyl-5'-thioadenosine phosphorylase / adenosine deaminase: LACC1 (103056571).
Step 6: S-Methyl-5-thio-D-ribose 1-phosphate <=> S-Methyl-5-thio-D-ribulose 1-phosphate (R04420, EC 5.3.1.23). Catalysed by methylthioribose-1-phosphate isomerase: MRI1 (103048666).
Step 7: S-Methyl-5-thio-D-ribulose 1-phosphate <=> 2,3-Diketo-5-methylthiopentyl-1-phosphate. S-Methyl-5-thio-D-ribulose 1-phosphate <=> 2,3-Diketo-5-methylthiopentyl-1-phosphate + H2O (R07392, EC 4.2.1.109). Catalysed by methylthioribulose-1-phosphate dehydratase: APIP (103068150).
Step 8: 2,3-Diketo-5-methylthiopentyl-1-phosphate <=> 2-Hydroxy-3-keto-5-methylthiopentenyl-1-phosphate. Reaction R07393. No gene is listed for this step.
Step 9: 2-Hydroxy-3-keto-5-methylthiopentenyl-1-phosphate <=> 1,2-Dihydroxy-5-(methylthio)pent-1-en-3-one. Reaction R07394. No gene is listed for this step.
- Alternative to steps 8-9: 2,3-Diketo-5-methylthiopentyl-1-phosphate <=> 1,2-Dihydroxy-5-(methylthio)pent-1-en-3-one. 2,3-Diketo-5-methylthiopentyl-1-phosphate + H2O <=> 1,2-Dihydroxy-5-(methylthio)pent-1-en-3-one + Orthophosphate (R07395, EC 3.1.3.77). Catalysed by enolase-phosphatase E1: ENOPH1 (103053372).
Step 10: 1,2-Dihydroxy-5-(methylthio)pent-1-en-3-one <=> 4-Methylthio-2-oxobutanoic acid. 1,2-Dihydroxy-5-(methylthio)pent-1-en-3-one + Oxygen <=> 4-Methylthio-2-oxobutanoic acid + Formate (R07364, EC 1.13.11.54). Catalysed by 1,2-dihydroxy-3-keto-5-methylthiopentene dioxygenase: ADI1 (103061729).
Step 11: 4-Methylthio-2-oxobutanoic acid <=> L-Methionine. 4-Methylthio-2-oxobutanoic acid + L-Glutamate <=> L-Methionine + 2-Oxoglutarate (R07396, EC 2.6.1.5). Catalysed by tyrosine aminotransferase: TAT (103062948).

[Leucine degradation, leucine => acetoacetate + acetyl-CoA (module M00036, complete in this genome)]
Step 1: L-Leucine <=> 4-Methyl-2-oxopentanoate. L-Leucine + 2-Oxoglutarate <=> 4-Methyl-2-oxopentanoate + L-Glutamate (R01090, EC 2.6.1.42). Catalysed by branched-chain amino acid aminotransferase: BCAT2 (103063619), BCAT1 (103064150).
Step 2: 4-Methyl-2-oxopentanoate + Enzyme N6-(lipoyl)lysine => [Dihydrolipoyllysine-residue (2-methylpropanoyl)transferase] S-(3-methylbutanoyl)dihydrolipoyllysine. 4-Methyl-2-oxopentanoate + Thiamin diphosphate <=> 3-Methyl-1-hydroxybutyl-ThPP + CO2 (R07601, EC 1.2.4.4). Catalysed by 2-oxoisovalerate dehydrogenase E1 component subunit alpha: BCKDHA (103048497); 2-oxoisovalerate dehydrogenase E1 component subunit beta: BCKDHB (103061299). Then: 3-Methyl-1-hydroxybutyl-ThPP + Enzyme N6-(lipoyl)lysine <=> [Dihydrolipoyllysine-residue (2-methylpropanoyl)transferase] S-(3-methylbutanoyl)dihydrolipoyllysine + Thiamin diphosphate (R07602, EC 1.2.4.4). Catalysed by 2-oxoisovalerate dehydrogenase E1 component subunit alpha: BCKDHA; 2-oxoisovalerate dehydrogenase E1 component subunit beta: BCKDHB.
Step 3: [Dihydrolipoyllysine-residue (2-methylpropanoyl)transferase] S-(3-methylbutanoyl)dihydrolipoyllysine <=> 3-Methylbutanoyl-CoA + Enzyme N6-(dihydrolipoyl)lysine. 3-Methylbutanoyl-CoA + Enzyme N6-(dihydrolipoyl)lysine <=> CoA + [Dihydrolipoyllysine-residue (2-methylpropanoyl)transferase] S-(3-methylbutanoyl)dihydrolipoyllysine (R04097, EC 2.3.1.168). Catalysed by 2-oxoisovalerate dehydrogenase E2 component (dihydrolipoyl transacylase): DBT (103050760).
Step 4: Enzyme N6-(dihydrolipoyl)lysine <=> Enzyme N6-(lipoyl)lysine. Reaction R07618 (DLD), as in step 6 of module M00009.
Step 5: From the product of step 3: 3-Methylbutanoyl-CoA <=> 3-Methylcrotonyl-CoA. 3-Methylbutanoyl-CoA + FAD <=> 3-Methylcrotonyl-CoA + FADH2 (R04095, EC 1.3.8.4, 1.3.8.7). Catalysed by acyl-CoA dehydrogenase: ACADM; isovaleryl-CoA dehydrogenase: IVD (103054419).
Step 6: 3-Methylcrotonyl-CoA <=> 3-Methylglutaconyl-CoA. ATP + 3-Methylcrotonyl-CoA + HCO3- <=> ADP + Orthophosphate + 3-Methylglutaconyl-CoA (R04138, EC 6.4.1.4). Catalysed by 3-methylcrotonyl-CoA carboxylase alpha subunit: MCCC1 (103065639); 3-methylcrotonyl-CoA carboxylase beta subunit: 103048172, MCCC2 (103062678).
Step 7: 3-Methylglutaconyl-CoA <=> (S)-3-Hydroxy-3-methylglutaryl-CoA. (S)-3-Hydroxy-3-methylglutaryl-CoA <=> 3-Methylglutaconyl-CoA + H2O (R02085, EC 4.2.1.18). Catalysed by methylglutaconyl-CoA hydratase: AUH (103067001).
Step 8: (S)-3-Hydroxy-3-methylglutaryl-CoA <=> Acetoacetate. (S)-3-Hydroxy-3-methylglutaryl-CoA <=> Acetyl-CoA + Acetoacetate (R01360, EC 4.1.3.4). Catalysed by hydroxymethylglutaryl-CoA lyase: HMGCLL1 (103056557), HMGCL (103067464).

[Gluconeogenesis, oxaloacetate => fructose-6P (module M00003, complete in this genome)]
Step 1: Oxaloacetate <=> Phosphoenolpyruvate. GTP + Oxaloacetate <=> GDP + Phosphoenolpyruvate + CO2 (R00431, EC 4.1.1.32). Catalysed by phosphoenolpyruvate carboxykinase (GTP): PCK2 (103053001), PCK1 (103054887). Alternatively: ITP + Oxaloacetate <=> IDP + Phosphoenolpyruvate + CO2 (R00726, EC 4.1.1.32). Catalysed by phosphoenolpyruvate carboxykinase (GTP): PCK2, PCK1.
Step 2: Phosphoenolpyruvate <=> 2-Phospho-D-glycerate. Reaction R00658 (ENO3, ENO1, ENO2, ENO4), as in step 9 of module M00001.
Step 3: 2-Phospho-D-glycerate <=> 3-Phospho-D-glycerate. Reaction R01518 (PGAM1, PGAM2, BPGM), as in step 8 of module M00001.
Step 4: 3-Phospho-D-glycerate <=> 3-Phospho-D-glyceroyl phosphate. Reaction R01512 (PGK1), as in step 7 of module M00001.
Step 5: 3-Phospho-D-glyceroyl phosphate <=> D-Glyceraldehyde 3-phosphate. Reaction R01061 (GAPDH, GAPDHS), as in step 6 of module M00001.
Step 6: D-Glyceraldehyde 3-phosphate <=> Glycerone phosphate. Reaction R01015 (TPI1), as in step 5 of module M00001.
Step 7: Glycerone phosphate + D-Glyceraldehyde 3-phosphate <=> D-Fructose 1,6-bisphosphate. Reaction R01068 (ALDOC, ALDOA, ALDOB), as in step 4 of module M00001.
Step 8: D-Fructose 1,6-bisphosphate <=> D-Fructose 6-phosphate. D-Fructose 1,6-bisphosphate + H2O <=> D-Fructose 6-phosphate + Orthophosphate (R00762, EC 3.1.3.11). Catalysed by fructose-1,6-bisphosphatase I: 103055548, 103055770.

[N-glycan biosynthesis, complex type (module M00075, complete in this genome)]
Step 1: (GlcNAc)3 (Man)5 (Asn)1 <=> (GlcNAc)3 (Man)3 (Asn)1. G00013 + 2 H2O <=> G00014 + 2 alpha-D-Mannose (R05984, EC 3.2.1.114). Catalysed by alpha-mannosidase II: MAN2A1 (103053695), MAN2A2 (103058391).
Step 2: (GlcNAc)3 (Man)3 (Asn)1 <=> (GlcNAc)4 (Man)3 (Asn)1. UDP-N-acetyl-D-glucosamine + G00014 <=> UDP + G00015 (R05985, EC 2.4.1.143). Catalysed by alpha-1,6-mannosyl-glycoprotein beta-1,2-N-acetylglucosaminyltransferase: MGAT2 (103052483).
Step 3: (GlcNAc)4 (Man)3 (Asn)1 <=> (GlcNAc)5 (Man)3 (Asn)1. UDP-N-acetyl-D-glucosamine + G00015 <=> UDP + G00019 (R05986, EC 2.4.1.144). Catalysed by beta-1,4-mannosyl-glycoprotein beta-1,4-N-acetylglucosaminyltransferase: MGAT3 (103058421).
Step 4: From the product of step 2: (GlcNAc)4 (Man)3 (Asn)1 <=> (GlcNAc)5 (Man)3 (Asn)1. UDP-N-acetyl-D-glucosamine + G00015 <=> UDP + G00020 (R05987, EC 2.4.1.145). Catalysed by alpha-1,3-mannosylglycoprotein beta-1,4-N-acetylglucosaminyltransferase A/B: MGAT4D (103056391), MGAT4A (103058530), MGAT4B (103060647).
Step 5: (GlcNAc)5 (Man)3 (Asn)1 <=> (GlcNAc)6 (Man)3 (Asn)1. UDP-N-acetyl-D-glucosamine + G00020 <=> UDP + G00021 (R05991, EC 2.4.1.155). Catalysed by alpha-1,3(6)-mannosylglycoprotein beta-1,6-N-acetyl-glucosaminyltransferase: MGAT5 (103063095), MGAT5 (103064781); mannosyl alpha-1,6-glycoprotein beta-1,6-N-acetyl-glucosaminyltransferase, isozyme B: MGAT5B (103057281).
Step 6: (GlcNAc)6 (Man)3 (Asn)1 <=> (GlcNAc)7 (Man)3 (Asn)1. UDP-N-acetyl-D-glucosamine + G00021 <=> UDP + G00022 (R05992, EC 2.4.1.201). Catalysed by alpha-1,3-mannosylglycoprotein beta-1,4-N-acetylglucosaminyltransferase C: MGAT4C (103052083), 103056592, 103067082.
Step 7: From the product of step 2: (GlcNAc)4 (Man)3 (Asn)1 <=> Core fucose. GDP-L-fucose + G00015 <=> GDP + Core fucose (R05988, EC 2.4.1.68). Catalysed by glycoprotein 6-alpha-L-fucosyltransferase: FUT8 (103068068).
Step 8: Core fucose <=> (Gal)2 (GlcNAc)4 (LFuc)1 (Man)3 (Asn)1. 2 UDP-D-galactose + Core fucose <=> 2 UDP + G00017 (R05989, EC 2.4.1.38). Catalysed by beta-1,4-galactosyltransferase 1: B4GALT1 (103065477); beta-1,4-galactosyltransferase 2: B4GALT2 (103068203); beta-1,4-galactosyltransferase 3: 103050267, B4GALT3 (103063173), 103068003.
